One subsystem of Generic genome-scale metabolic model of Homo sapiens (QuantitativeBiology/ai-hackathon-humangem), a genome-scale metabolic model of Homo sapiens: 12 reactions and 2 genes.

reaction | equation | compartment | EC | gene rule | PMID
N6-D-Biotinyl-L-lysine amidohydrolase | biocytin + H2O => biotin + lysine | nucleus | 3.5.1.12 | BTD | -
N6-D-Biotinyl-L-lysine amidohydrolase | biocytin + H2O => biotin + lysine | extracellular | 3.5.1.12 | BTD | -
Apocarboxylase Formation, Mitochondrial | MAM00185m + lysine => apoC-lys + H+ + H2O | mitochondria | - | - | -
Holocarboxylase Synthestase (Biotin Protein Ligase), Mitochondrial | apoC-lys + biotinyl-5-AMP => AMP + apoC-lys_btn + H+ | mitochondria | 3.5.1.12 | HLCS | -
Proteolysis of ApoC-Lys-Biotin, Mitochondrial | apoC-lys_btn + H2O => MAM00185m + biocytin | mitochondria | - | - | -
Biotinidase (Biotin), Mitochondrial | biocytin + H2O => biotin + lysine | mitochondria | 3.5.1.12 | BTD | 12459313, 15059618
biotin-[acetyl-CoA-carboxylase] ligase, mitochondrial | ATP + biotin + H+ => biotinyl-5-AMP + PPi | mitochondria | 6.3.4.15 | HLCS | 12459313, 7842009
N6-D-Biotinyl-L-lysine amidohydrolase | biocytin + H2O => biotin + lysine | cytosol | 3.5.1.12 | BTD | -
biotin:CoA ligase (AMP-forming) | ATP + biotin + H+ => biotinyl-5-AMP + PPi | cytosol | 6.3.4.9, 6.3.4.10, 6.3.4.11, 6.3.4.15 | HLCS | -
Biotinyl-5'-AMP:apo-[carboxylase] ligase (AMP-forming) | apoC-lys + biotinyl-5-AMP => AMP + apoC-lys_btn + H+ | cytosol | 6.3.4.9, 6.3.4.10, 6.3.4.11, 6.3.4.15 | HLCS | -
apoC-lys_btn hydrolysis | apoC-lys_btn + H2O => MAM00185c + biocytin | cytosol | 3.4.-.- | - | -
[apocarboxylase] to apoC-lys conversion | MAM00185c + lysine => apoC-lys + H+ + H2O | cytosol | - | - | -

Subsystem: Biotin metabolism